GCA_025147325.1 (dienerlab/2026_strain_course): THIAZOLE-SYN-GS1
Organism: an organism or community that the file does not name
5 reactions and 5 genes.

reaction | equation | compartment | EC | gene rule | PMID
rxn03909_c0: 1-Deoxy-D-xylulose-5-phosphate pyruvate-lyase (carboxylating) | Pyruvate + H+ + Glyceraldehyde3-phosphate => CO2 + 1-deoxy-D-xylulose5-phosphate | cytosol | 2.2.1.7 | CP102262_1_3040 or CP102262_1_72 | -
rxn27289_c0: thiazole synthase | 1-deoxy-D-xylulose5-phosphate + C-terminal Gly-NH-CH(2)-C(O)SH residue + Iminoglycine => 2 H2O + (2R,5Z)-4-methyl-5-[2-(phosphonatooxy)ethylidene]-2,5-dihydro-1,3-thiazole-2-carboxylate + C-terminal Gly-Gly residue | cytosol | 2.8.1.10 | CP102262_1_2356 | -
rxn90017_c0: 2-iminoacetate synthase | NADPH + S-Adenosyl-L-methionine + L-Tyrosine => H+ + NADP + L-Methionine + 5'-Deoxyadenosine + Iminoglycine + p-Cresol | cytosol | 4.1.99.19 | CP102262_1_2358 | -
rxn25837_c0: RXN-9787 | L-Cysteine + a [ThiI sulfur-carrier protein]-L-cysteine => L-Alanine + a ThiI persulfide | cytosol | 2.8.1.7 | CP102262_1_808 | -
rxn25838_c0: RXN-9788 | 2 Reducedferredoxin + a ThiI persulfide + Adenylated-ThiS-Proteins => AMP + 2 Oxidizedferredoxin + a [ThiI sulfur-carrier protein]-L-cysteine + C-terminal Gly-NH-CH(2)-C(O)SH residue | cytosol | 2.8.1.7 | CP102262_1_808 | -

Genes: CP102262_1_3040, CP102262_1_72, CP102262_1_808, CP102262_1_2356, CP102262_1_2358